AGORA2 Acinetobacter baumannii 48055: Lipopolysaccharide biosynthesis
Organism: Acinetobacter baumannii 48055
30 reactions and 11 genes.

1. 3-deoxy-D-manno-octulosonic-acid 8-phosphate synthease, reversible (KDOPSr), EC 2.5.1.55
   D-Arabinose 5-phosphate + Water + Phosphoenolpyruvate ⇌ 3-Deoxy-D-manno-octulosonate 8-phosphate + hydrogenphosphate  (cytosol)
   Genes: H670_RS0114680

2. 3-deoxy-manno-octulosonate-8-phosphatase (KDOPP), EC 3.1.3.45
   Water + 3-Deoxy-D-manno-octulosonate 8-phosphate → 3-Deoxy-D-manno-2-octulosonate + hydrogenphosphate  (cytosol)
   Genes: H670_RS0119500

3. 3-deoxy-manno-octulosonate cytidylyltransferase (KDOCT2), EC 2.7.7.38
   CTP + 3-Deoxy-D-manno-2-octulosonate → CMP-3-deoxy-D-manno-octulosonate + Diphosphate  (cytosol)
   Genes: H670_RS0113625

4. 3-deoxy-D-manno-octulosonic acid transferase (CDOSKT), EC 2.4.99.13
   CMP-3-deoxy-D-manno-octulosonate + KDO-lipid IV(A) ⇌ CMP + proton + KDO(2)-lipid IV(A)  (cytosol)

5. Endotoxin Synthesis (lauroyl transferase) (EDTXS1), EC 2.3.1.-
   Dodecanoyl-ACP (n-C12:0ACP) + KDO(2)-lipid IV(A) → acyl carrier protein + KDO(2)-lipid IV(A) with laurate  (cytosol)
   Genes: H670_RS0101845 or H670_RS0104795 or H670_RS0119405

6. Endotoxin Synthesis (myristoyl transferase) (EDTXS2), EC 2.3.1.-
   KDO(2)-lipid IV(A) with laurate + Myristoyl-ACP (n-C14:0ACP) → acyl carrier protein + KDO(2)-lipid (A)  (cytosol)

7. heptosyltransferase I (LPS core synthesis) (HEPT1), EC 2.4.1.-
   ADP-L-glycero-D-manno-heptose + KDO(2)-lipid (A) → ADP + proton + heptosyl-kdo2-lipidA  (cytosol)

8. heptosyltransferase II (LPS core synthesis) (HEPT2), EC 2.4.1.-
   ADP-L-glycero-D-manno-heptose + heptosyl-kdo2-lipidA → ADP + proton + heptosyl-heptosyl-kdo2-lipidA  (cytosol)

9. LPS heptose kinase I (LPS core synthesis) (HEPK1), EC 2.7.1.166
   ATP + heptosyl-heptosyl-kdo2-lipidA → ADP + proton + phospho-heptosyl-heptosyl-kdo2-lipidA  (cytosol)

10. heptosyltransferase III (LPS core synthesis) (HEPT3), EC 2.4.1.-
   ADP-L-glycero-D-manno-heptose + phospho-heptosyl-heptosyl-kdo2-lipidA → ADP + proton + heptosyl-phospho-heptosyl-heptosyl-kdo2-lipidA  (cytosol)

11. LPS heptose kinase II (LPS core synthesis) (HEPK2), EC 2.7.1.167
   ATP + heptosyl-phospho-heptosyl-heptosyl-kdo2-lipidA → ADP + proton + phospho-heptosyl-phospho-heptosyl-heptosyl-kdo2-lipidA  (cytosol)

12. 3-deoxy-D-manno-octulosonic acid transferase III (LPS core biosynthesis) (MOAT3C), EC 2.4.99.12
   CMP-3-deoxy-D-manno-octulosonate + phospho-heptosyl-phospho-heptosyl-heptosyl-kdo2-lipidA → CMP + proton + kdo-phospho-heptosyl-phospho-heptosyl-heptosyl-kdo2-lipidA  (cytosol)

13. rhamnosyltransferase I (LPS core biosynthesis) (RHAT1), EC 2.4.1.-
   dTDP-L-rhamnose + kdo-phospho-heptosyl-phospho-heptosyl-heptosyl-kdo2-lipidA → dTDP + proton + inner core oligosaccharide lipid A (E coli)  (cytosol)

14. glucosyltransferase I (LPS core synthesis) (GLCTR1), EC 2.4.1.-
   inner core oligosaccharide lipid A (E coli) + UDPglucose → glucosyl-inner core oligosaccharide lipid A + proton + UDP  (cytosol)

15. galactosyltransferase I (LPS core synthesis) (GALT1), EC 2.4.1.-
   glucosyl-inner core oligosaccharide lipid A + UDPglucose → galactosyl-glucosyl-inner core oligosaccharide lipid A + proton + UDP  (cytosol)

16. glucosyltransferase II (LPS core synthesis) (GLCTR2), EC 2.4.1.-
   galactosyl-glucosyl-inner core oligosaccharide lipid A + UDPglucose → glucosyl-galactosyl-glucosyl-inner core oligosaccharide lipid A + proton + UDP  (cytosol)

17. glucosyltransferase III (LPS core synthesis) (GLCTR3), EC 2.4.1.-
   glucosyl-galactosyl-glucosyl-inner core oligosaccharide lipid A + UDPglucose → glucosyl-glucosyl-galactosyl-glucosyl-inner core oligosaccharide lipid A + proton + UDP  (cytosol)

18. heptosyltransferase IV (LPS core synthesis) (HEPT4), EC 2.4.1.56
   ADP-L-glycero-D-manno-heptose + glucosyl-glucosyl-galactosyl-glucosyl-inner core oligosaccharide lipid A → ADP + core oligosaccharide lipid A + proton  (cytosol)

19. 3-deoxy-D-manno-octulosonic acid transferase (MOAT), EC 2.4.99.12
   CMP-3-deoxy-D-manno-octulosonate + 2,3,23-Tetrakis(beta-hydroxymyristoyl)-D-glucosaminyl-1,6-beta-D-glucosamine 1,4-bisphosphate → CMP + proton + KDO-lipid IV(A)  (cytosol)

20. sedoheptulose 7-phosphate isomerase (reversible) (S7PIr), EC 5.3.1.-
   Sedoheptulose 7-phosphate ⇌ D-Glycero-D-manno-heptose 7-phosphate  (cytosol)

21. D-glycero-D-manno-heptose 7-phosphate kinase (GMHEPK), EC 2.7.1.167, 2.7.7.70
   ATP + D-Glycero-D-manno-heptose 7-phosphate → ADP + D-Glycero-D-manno-heptose 1,7-bisphosphate + proton  (cytosol)

22. D-glycero-D-manno-heptose 1,7-bisphosphate phosphatase (GMHEPPA), EC 3.1.3.82, 3.1.3.83
   D-Glycero-D-manno-heptose 1,7-bisphosphate + Water → D-Glycero-D-manno-heptose 1-phosphate + hydrogenphosphate  (cytosol)

23. D-glycero-D-manno-hepose 1-phosphate adenyltransferase (GMHEPAT), EC 2.7.1.167, 2.7.7.70
   ATP + D-Glycero-D-manno-heptose 1-phosphate + proton → ADP-D-glycero-D-manno-heptose + Diphosphate  (cytosol)

24. ADP-D-glycero-D-manno-heptose epimerase (AGMHE), EC 5.1.3.20
   ADP-D-glycero-D-manno-heptose → ADP-L-glycero-D-manno-heptose  (cytosol)

25. dTDP-4-dehydrorhamnose reductase, reversible (TDPDRRr), EC 1.1.1.133
   dTDP-4-dehydro-6-deoxy-L-mannose(2-) + proton + Nicotinamide adenine dinucleotide phosphate - reduced ⇌ dTDP-L-rhamnose + Nicotinamide adenine dinucleotide phosphate  (cytosol)

26. UDP-3-O-acetylglucosamine deacetylase (UHGADA), EC 3.5.1.108
   Water + UDP-3-O-(3-hydroxytetradecanoyl)-N-acetylglucosamine → Acetate + UDP-3-O-(3-hydroxytetradecanoyl)-D-glucosamine  (cytosol)
   Genes: H670_RS0106145

27. UDP-3-O-(3-hydroxymyristoyl)glucosamine acyltransferase (U23GAAT), EC 2.3.1.191
   (R)-3-Hydroxytetradecanoyl-[acyl-carrier protein] + UDP-3-O-(3-hydroxytetradecanoyl)-D-glucosamine → acyl carrier protein + proton + UDP-2,3-bis(3-hydroxytetradecanoyl)glucosamine  (cytosol)
   Genes: H670_RS0108455

28. Lipid A disaccaride synthase (LPADSS), EC 2.4.1.182
   2,3-Bis(3-hydroxytetradecanoyl)-beta-D-glucosaminyl 1-phosphate + UDP-2,3-bis(3-hydroxytetradecanoyl)glucosamine → proton + Lipid A Disaccharide + UDP  (cytosol)
   Genes: H670_RS0113130

29. Tetraacyldisaccharide 4kinase (TDSK), EC 2.7.1.130
   ATP + Lipid A Disaccharide → ADP + proton + 2,3,23-Tetrakis(beta-hydroxymyristoyl)-D-glucosaminyl-1,6-beta-D-glucosamine 1,4-bisphosphate  (cytosol)
   Genes: H670_RS0113630

30. UDP-sugar hydrolase (USHD), EC 3.6.1.45
   Water + UDP-2,3-bis(3-hydroxytetradecanoyl)glucosamine → 2 proton + 2,3-Bis(3-hydroxytetradecanoyl)-beta-D-glucosaminyl 1-phosphate + UMP  (cytosol)
   Genes: H670_RS0100035